Pyrimidine metabolism in an organism or community that the file does not name
Subsystem of Model Exported from COBRA Toolbox (jensenlab/BacterAI), a genome-scale metabolic model of an organism or community that the file does not name. It holds 51 reactions and 30 genes.
The model file names no subsystems; reactions are grouped by the subsystem or pathway that their identifiers have in BiGG, VMH, KEGG or MetaCyc, so a group may be only a fragment of its pathway.

reaction | equation | compartment | EC | gene rule | PMID
ATP:CMP phosphotransferase | ATP + CMP + H+ -> ADP + CDP | cytosol | 2.7.4.25 | DK181_RS03900 | -
2'-Deoxycytidine diphosphate:oxidized-thioredoxin 2'-oxidoreductase | CDP + Reduced thioredoxin -> H2O + Oxidized thioredoxin + dCDP | cytosol | 1.17.4.1 | DK181_RS07295 and DK181_RS07300 | -
TRDR | NADPH + H+ + Oxidized thioredoxin -> NADP + Reduced thioredoxin | cytosol | 1.8.1.9 | DK181_RS01885 | -
2'-Deoxyuridine 5'-diphosphate:oxidized-thioredoxin | UDP + Reduced thioredoxin -> H2O + Oxidized thioredoxin + dUDP | cytosol | 1.17.4.1 | DK181_RS07295 and DK181_RS07300 | -
ATP:nucleoside-diphosphate phosphatransferase | ATP + dUDP -> ADP + dUTP | cytosol | 2.7.4.6 | DK181_RS03865 | -
dUTP nucleotidohydrolase | H2O + dUTP -> PPi + 2 H+ + dUMP | cytosol | 3.6.1.23 | DK181_RS09900 | -
5,10-Methylenetetrahydrofolate:dUMP C-methyltransferase | 5-10-Methylenetetrahydrofolate + dUMP -> dTMP + Dihydrofolate | cytosol | 2.1.1.45 | DK181_RS05710 | -
ATP:dTMP phosphotransferase | ATP + H+ + dTMP -> ADP + dTDP | cytosol | 2.7.4.9 | DK181_RS02535 | -
ATP:nucleoside-diphosphate phosphatransferase | ATP + dTDP -> ADP + TTP | cytosol | 2.7.4.6 | DK181_RS03865 | -
dTTP:cytidine 5'-phosphotransferase | TTP + Cytidine -> CMP + H+ + dTDP | cytosol | 2.7.1.48 | DK181_RS06140 | -
dTTP:uridine 5'-phosphotransferase | Uridine + TTP -> H+ + UMP + dTDP | cytosol | 2.7.1.48 | DK181_RS06140 | -
ATP:nucleoside-phosphate phosphotransferase | ATP + H+ + UMP -> ADP + UDP | cytosol | 2.7.4.22 | DK181_RS02760 | -
Uridine 5'-monophosphate phosphohydrolase | H2O + UMP -> Phosphate + Uridine | cytosol | 3.1.3.5 | DK181_RS06695 | -
ATP:uridine 5'-phosphotransferase | ATP + Uridine -> ADP + H+ + UMP | cytosol | 2.7.1.48 | DK181_RS06140 | -
UTP:uridine 5'-phosphotransferase | UTP + Uridine -> UDP + H+ + UMP | cytosol | 2.7.1.48 | DK181_RS06140 | -
GTP:uridine 5'-phosphotransferase | GTP + Uridine -> GDP + H+ + UMP | cytosol | 2.7.1.48 | DK181_RS06140 | -
dATP:uridine 5'-phosphotransferase | dATP + Uridine -> H+ + UMP + dADP | cytosol | 2.7.1.48 | DK181_RS06140 | -
dGTP:uridine 5'-phosphotransferase | dGTP + Uridine -> H+ + UMP + dGDP | cytosol | 2.7.1.48 | DK181_RS06140 | -
Uridine:orthophosphate ribosyltransferase | Phosphate + Uridine <-> Uracil + Ribose 1-phosphate | cytosol | 2.4.2.2 | DK181_RS04350 | -
UMP:pyrophosphate phosphoribosyltransferase | Uracil + PRPP -> PPi + H+ + UMP | cytosol | 2.4.2.9 | DK181_RS04880 or DK181_RS08635 | -
deoxyuridine:orthophosphate 2-deoxy-D-ribosyltransferase | Phosphate + Deoxyuridine <-> Uracil + deoxyribose-1-phosphate | cytosol | 2.4.2.1, 2.4.2.2 | DK181_RS06825 or DK181_RS06810 or DK181_RS04350 | -
Thymidine:orthophosphate deoxyribosyltransferase | Phosphate + Thymidine <-> Thymine + deoxyribose-1-phosphate | cytosol | 2.4.2.2 | DK181_RS04350 | -
Cytidine:orthophosphate alpha-D-ribosyltransferase | Phosphate + Cytidine <-> Cytosine + Ribose 1-phosphate | cytosol | 2.4.2.2 | DK181_RS04350 | -
dCTP:uridine 5'-phosphotransferase | Uridine + dCTP -> H+ + UMP + dCDP | cytosol | 2.7.1.48 | DK181_RS06140 | -
ATP:nucleoside-diphosphate phosphatransferase | ATP + dCDP -> ADP + dCTP | cytosol | 2.7.4.6 | DK181_RS03865 | -
dCTP:cytidine 5'-phosphotransferase | dCTP + Cytidine -> CMP + H+ + dCDP | cytosol | 2.7.1.48 | DK181_RS06140 | -
dUTP:uridine 5'-phosphotransferase | Uridine + dUTP -> H+ + UMP + dUDP | cytosol | 2.7.1.48 | DK181_RS06140 | -
dUTP:cytidine 5'-phosphotransferase | dUTP + Cytidine -> CMP + H+ + dUDP | cytosol | 2.7.1.48 | DK181_RS06140 | -
ATP:nucleoside-diphosphate phosphatransferase | ATP + CDP -> ADP + CTP | cytosol | 2.7.4.6 | DK181_RS03865 | -
Carbon-dioxide:L-glutamine amido-ligase (ADP-forming, | H2O + 2 ATP + L-Glutamine + H2CO3 -> 2 ADP + Phosphate + L-Glutamate + 2 H+ + Carbamoylphosphate | cytosol | 6.3.5.5 | DK181_RS04895 and DK181_RS04900 | -
Carbamoyl-phosphate:L-aspartate carbamoyltransferase | L-Aspartate + Carbamoylphosphate -> Phosphate + H+ + N-Carbamoyl-L-aspartate | cytosol | 2.1.3.2 | DK181_RS04890 | -
(S)-Dihydroorotate amidohydrolase | H+ + N-Carbamoyl-L-aspartate <-> H2O + S-Dihydroorotate | cytosol | 3.5.2.3 | DK181_RS06700 | -
(S)-Dihydroorotate:(acceptor) oxidoreductase | NAD + S-Dihydroorotate -> NADH + H+ + Orotate | cytosol | 1.3.1.14 | DK181_RS06735 and DK181_RS06740 | -
Orotidine-5'-phosphate:pyrophosphate phosphoribosyltransferase | PRPP + Orotate -> PPi + H+ + Orotidylic acid | cytosol | 2.4.2.10 | DK181_RS06720 | -
Orotidine-5'-phosphate carboxy-lyase | H+ + Orotidylic acid -> CO2 + UMP | cytosol | 4.1.1.23 | DK181_RS06725 | -
(S)-Dihydroorotate:oxygen oxidoreductase | Fumarate + S-Dihydroorotate -> Succinate + Orotate | cytosol | 1.3.98.1 | DK181_RS03410 | -
ATP:thymidine 5'-phosphotransferase | ATP + Thymidine -> ADP + H+ + dTMP | cytosol | 2.7.1.21 | DK181_RS05160 | -
Deoxycytidine aminohydrolase | H2O + H+ + Deoxycytidine -> Ammonium + Deoxyuridine | cytosol | 3.5.4.5 | DK181_RS04360 | -
ATP:deoxyuridine 5'-phosphotransferase | ATP + Deoxyuridine -> ADP + H+ + dUMP | cytosol | 2.7.1.145, 2.7.1.21 | DK181_RS07750 or DK181_RS05160 | -
Cytidine-5'-monophosphate phosphohydrolase | H2O + CMP -> Phosphate + Cytidine | cytosol | 3.1.3.5 | DK181_RS06695 | -
ATP:cytidine 5'-phosphotransferase | ATP + Cytidine -> ADP + CMP + H+ | cytosol | 2.7.1.48 | DK181_RS06140 | -
UTP:cytidine 5'-phosphotransferase | UTP + Cytidine -> UDP + CMP + H+ | cytosol | 2.7.1.48 | DK181_RS06140 | -
GTP:cytidine 5'-phosphotransferase | GTP + Cytidine -> GDP + CMP + H+ | cytosol | 2.7.1.48 | DK181_RS06140 | -
dATP:cytidine 5'-phosphotransferase | dATP + Cytidine -> CMP + H+ + dADP | cytosol | 2.7.1.48 | DK181_RS06140 | -
Cytidine aminohydrolase | H2O + H+ + Cytidine -> Ammonium + Uridine | cytosol | 3.5.4.5 | DK181_RS04360 | -
dGTP:cytidine 5'-phosphotransferase | dGTP + Cytidine -> CMP + H+ + dGDP | cytosol | 2.7.1.48 | DK181_RS06140 | -
ATP:deoxycitidine 5'-phosphotransferase | ATP + Deoxycytidine -> ADP + H+ + dCMP | cytosol | 2.7.1.145 | DK181_RS07750 | -
dCMP aminohydrolase | H2O + H+ + dCMP -> Ammonium + dUMP | cytosol | 3.5.4.12 | DK181_RS02155 | -
ATP:CMP phosphotransferase | ATP + H+ + dCMP -> ADP + dCDP | cytosol | 2.7.4.25 | DK181_RS03900 | -
ATP:nucleoside-diphosphate phosphatransferase | ATP + UDP -> ADP + UTP | cytosol | 2.7.4.6 | DK181_RS03865 | -
UTP:ammonia ligase(ADP-forming) | H2O + ATP + L-Glutamine + UTP -> ADP + Phosphate + L-Glutamate + CTP + 2 H+ | cytosol | 6.3.4.2 | DK181_RS01075 | -

Genes: DK181_RS02760, DK181_RS03900, DK181_RS06140, DK181_RS01075, DK181_RS04895, DK181_RS04900, DK181_RS06725, DK181_RS04880, DK181_RS08635, DK181_RS04890, DK181_RS05160, DK181_RS02155, DK181_RS06735, DK181_RS06740, DK181_RS06720, DK181_RS04360, DK181_RS06700, DK181_RS02535, DK181_RS09900, DK181_RS05710, DK181_RS04350, DK181_RS06825, DK181_RS06810, DK181_RS01885, DK181_RS07295, DK181_RS07300, DK181_RS03410, DK181_RS06695, DK181_RS07750, DK181_RS03865